Pathway: Terpenoid backbone biosynthesis - Paenibacillus sp. JNUCC32
KEGG pathway pajn00900
Organism: Paenibacillus sp. JNUCC32 (Prokaryotes > Bacteria > Bacilli > Paenibacillus)
Projected from a reference pathway through KEGG orthologs, so not all of it need apply to this organism.
Only part of this genome's gene assignments is listed here.
Class: Metabolism > Metabolism of terpenoids and polyketides

C10-C20 isoprenoid biosynthesis, bacteria (module M00364, partly present):
1) Dimethylallyl diphosphate + Isopentenyl diphosphate => Geranyl diphosphate. Dimethylallyl diphosphate + Isopentenyl diphosphate <=> Diphosphate + Geranyl diphosphate (R01658, EC 2.5.1.1). Catalysed by geranylgeranyl diphosphate synthase, type II: JNUCC32_14820.
2) Geranyl diphosphate + Isopentenyl diphosphate => trans,trans-Farnesyl diphosphate. Geranyl diphosphate + Isopentenyl diphosphate <=> Diphosphate + trans,trans-Farnesyl diphosphate (R02003, EC 2.5.1.10). Catalysed by geranylgeranyl diphosphate synthase, type II: JNUCC32_14820.
3) trans,trans-Farnesyl diphosphate + Isopentenyl diphosphate => Geranylgeranyl diphosphate. trans,trans-Farnesyl diphosphate + Isopentenyl diphosphate <=> Diphosphate + Geranylgeranyl diphosphate (R02061, EC 2.5.1.29). Catalysed by geranylgeranyl diphosphate synthase, type II: JNUCC32_14820.

Further reactions:
* 2-C-Methyl-D-erythritol 2,4-cyclodiphosphate => 1-Hydroxy-2-methyl-2-butenyl 4-diphosphate. 2-C-Methyl-D-erythritol 2,4-cyclodiphosphate + 2 Reduced ferredoxin <=> 1-Hydroxy-2-methyl-2-butenyl 4-diphosphate + H2O + 2 Oxidized ferredoxin (R08689, EC 1.17.7.1). Catalysed by (E)-4-hydroxy-3-methylbut-2-enyl-diphosphate synthase: ispG (JNUCC32_17875).
* 2-C-Methyl-D-erythritol 2,4-cyclodiphosphate => 1-Hydroxy-2-methyl-2-butenyl 4-diphosphate. 1-Hydroxy-2-methyl-2-butenyl 4-diphosphate + H2O + Oxidized flavodoxin <=> 2-C-Methyl-D-erythritol 2,4-cyclodiphosphate + Reduced flavodoxin (R10859, EC 1.17.7.3). Catalysed by (E)-4-hydroxy-3-methylbut-2-enyl-diphosphate synthase: ispG.

Modules complete in this genome:
* C5 isoprenoid biosynthesis, non-mevalonate pathway (M00096)
